Nitrotoluene degradation in an organism or community that the file does not name
Subsystem of HOT1A3_Union_nogap_model_SEED_model (wosnat/HOT1A3-model), a genome-scale metabolic model of an organism or community that the file does not name. It holds 3 reactions and 3 genes.
The model file names no subsystems; reactions are grouped by the subsystem or pathway that their identifiers have in BiGG, VMH, KEGG or MetaCyc, so a group may be only a fragment of its pathway.

- 2 NADH + 2 H+ + Trinitrotoluene ⇌ H2O + 2 NAD + 4-Hydroxylamino-2,6-dinitrotoluene in the cytosol_0. rxn07807 (EC 1.-.-.-), encoded by ACZ81_RS05795 or ACZ81_RS05655 or ACZ81_RS15435.
- 2 NADPH + 2 H+ + Trinitrotoluene ⇌ H2O + 2 NADP + 4-Hydroxylamino-2,6-dinitrotoluene in the cytosol_0. rxn07804 (EC 1.-.-.-), encoded by ACZ81_RS05795 or ACZ81_RS05655 or ACZ81_RS15435.
- 2 NADH + 2 H+ + Trinitrotoluene ⇌ H2O + 2 NAD + 2-Hydroxylamino-4,6-dinitrotoluene in the cytosol_0. rxn07832 (EC 1.-.-.-), encoded by ACZ81_RS05655 or ACZ81_RS05795 or ACZ81_RS15435.

Genes: ACZ81_RS05795, ACZ81_RS05655, ACZ81_RS15435